One subsystem of Methylococcus capsulatus str. Bath (ModelSEED/ProjectNotebooks), a genome-scale metabolic model of Methylococcus capsulatus str. Bath: 17 reactions and 18 genes.
The model file names no subsystems; reactions are grouped by the subsystem or pathway that their identifiers have in BiGG, VMH, KEGG or MetaCyc, so a group may be only a fragment of its pathway.

reaction | equation | compartment | EC | gene rule | PMID
3-Phosphoserine:2-oxoglutarate aminotransferase | 2-Oxoglutarate + phosphoserine ⇌ 3-Phosphonooxypyruvate + L-Glutamate | cytosol | 2.6.1.52 | peg_786 | -
3-Phospho-D-glycerate:NAD+ 2-oxidoreductase | NAD + 3-Phosphoglycerate ⇌ 3-Phosphonooxypyruvate + NADH + H+ | cytosol | 1.1.1.95 | peg_2010 | -
ATP:L-aspartate 4-phosphotransferase | ATP + H+ + L-Aspartate ⇌ ADP + 4-Phospho-L-aspartate | cytosol | 2.7.2.4 | peg_825 | -
L-Aspartate-4-semialdehyde:NADP+ oxidoreductase (phosphorylating) | NADPH + 4-Phospho-L-aspartate → L-Aspartate4-semialdehyde + NADP + Phosphate | cytosol | 1.2.1.11 | peg_28 | -
L-Homoserine:NAD+ oxidoreductase | NAD + L-Homoserine ⇌ L-Aspartate4-semialdehyde + NADH + H+ | cytosol | 1.1.1.3 | peg_1212 | -
L-Homoserine:NADP+ oxidoreductase | NADP + L-Homoserine ⇌ NADPH + L-Aspartate4-semialdehyde + H+ | cytosol | 1.1.1.3 | peg_1212 | -
D-Glycerate:NADP+ 2-oxidoreductase | NAD + Glycerate ⇌ NADH + H+ + Hydroxypyruvate | cytosol | 1.1.1.26, 1.1.1.29, 1.1.1.81 | peg_774 | -
D-Glycerate:NADP+ 2-oxidoreductase | Glycerate + NADP ⇌ NADPH + H+ + Hydroxypyruvate | cytosol | 1.1.1.79, 1.1.1.81 | peg_774 | -
O-Phospho-L-homoserine phospho-lyase (adding water) | O-Phospho-L-homoserine + H2O → H+ + Phosphate + L-Threonine | cytosol | 4.2.3.1, 4.2.99.2 | peg_1211 | -
L-threonine ammonia-lyase | L-Threonine → 2-Oxobutyrate + NH3 | cytosol | 4.3.1.19 | peg_724 | -
L-O-Phosphoserine phosphohydrolase | H2O + phosphoserine → L-Serine + H+ + Phosphate | cytosol | 3.1.3.3 | peg_52 or peg_503 | -
5,10-Methylenetetrahydrofolate:glycine hydroxymethyltransferase | H2O + Glycine + 5-10-Methylenetetrahydrofolate ⇌ L-Serine + Tetrahydrofolate | cytosol | 2.1.2.1 | peg_1281 | -
L-Serine hydro-lyase (adding indoleglycerol-phosphate) | L-Serine + Indoleglycerol phosphate ⇌ H2O + Glyceraldehyde3-phosphate + L-Tryptophan | cytosol | 4.2.1.20 | peg_2432 and peg_2431 | -
S-aminomethyldihydrolipoylprotein:(6S)-tetrahydrofolate | S-Aminomethyldihydrolipoylprotein + Tetrahydrofolate → NH3 + 5-10-Methylenetetrahydrofolate + Dihydrolipolprotein | cytosol | 2.1.2.10 | peg_172 and peg_720 | -
dihydrolipoylprotein:NAD+ oxidoreductase | NAD + Dihydrolipolprotein ⇌ NADH + H+ + Lipoylprotein | cytosol | 1.8.1.4 | peg_172 or peg_718 or peg_719 | -
glycine:lipoylprotein oxidoreductase (decarboxylating and | H+ + Glycine + Lipoylprotein → S-Aminomethyldihydrolipoylprotein + CO2 | cytosol | 1.4.4.2 | peg_718 and peg_719 | -
Aminoacetic acid:oxygen oxidoreductase (deaminating) | H2O + Glycine + O2 → H2O2 + NH3 + Glyoxalate | cytosol | 1.4.3.19, 1.4.3.2, 1.4.3.3 | peg_2641 | -

Genes: peg_172, peg_718, peg_719, peg_786, peg_724, peg_28, peg_825, peg_774, peg_1211, peg_52, peg_503, peg_1281, peg_1212, peg_2432, peg_2431, peg_2641, peg_2010, peg_720

Subsystem: Glycine, serine and threonine metabolism